Pentose and glucuronate interconversions - Enterobacter sp. PGRG2
KEGG pathway enj00040
Organism: Enterobacter sp. PGRG2 (Prokaryotes > Bacteria > Enterobacteria > Enterobacter)
Genes are placed on KEGG's reference pathway by orthology. The organism may not use every step.
Class: Metabolism > Carbohydrate metabolism

## Glucuronate degradation, glucuronate => pyruvate + glyceraldehyde-3P (module M00061, complete in this genome)
1) D-Glucuronate <=> D-Fructuronate (R01482, EC 5.3.1.12). Catalysed by glucuronate isomerase: uxaC (QRD42_02120).
2) D-Fructuronate <=> D-Mannonate. D-Mannonate + NAD+ <=> D-Fructuronate + NADH + H+ (R02454, EC 1.1.1.57). Catalysed by fructuronate reductase: QRD42_14180.
3) D-Mannonate <=> 2-Dehydro-3-deoxy-D-gluconate. D-Mannonate <=> 2-Dehydro-3-deoxy-D-gluconate + H2O (R05606, EC 4.2.1.8). Catalysed by mannonate dehydratase: uxuA (QRD42_17970); mannonate dehydratase: QRD42_09770, rspA (QRD42_14160).
4) 2-Dehydro-3-deoxy-D-gluconate <=> 2-Dehydro-3-deoxy-6-phospho-D-gluconate. ATP + 2-Dehydro-3-deoxy-D-gluconate <=> ADP + 2-Dehydro-3-deoxy-6-phospho-D-gluconate (R01541, EC 2.7.1.45). Catalysed by 2-dehydro-3-deoxygluconokinase: QRD42_05745, QRD42_05920.
5) 2-Dehydro-3-deoxy-6-phospho-D-gluconate <=> Pyruvate + D-Glyceraldehyde 3-phosphate. 2-Dehydro-3-deoxy-6-phospho-D-gluconate <=> D-Glyceraldehyde 3-phosphate + Pyruvate (R05605, EC 4.1.2.14). Catalysed by 2-dehydro-3-deoxyphosphogluconate aldolase / (4S)-4-hydroxy-2-oxoglutarate aldolase: kdgA (QRD42_16275).

## Galacturonate degradation, bacteria, galacturonate => pyruvate + glyceraldehyde-3P (module M00631, complete in this genome)
1) D-Galacturonate <=> D-Tagaturonate (R01983, EC 5.3.1.12). Catalysed by glucuronate isomerase: uxaC.
2) D-Tagaturonate => D-Altronate. D-Altronate + NAD+ <=> D-Tagaturonate + NADH + H+ (R02555, EC 1.1.1.58). Catalysed by tagaturonate reductase: QRD42_14460.
3) D-Altronate => 2-Dehydro-3-deoxy-D-gluconate. D-Altronate <=> 2-Dehydro-3-deoxy-D-gluconate + H2O (R01540, EC 4.2.1.7). Catalysed by altronate hydrolase: QRD42_02115.
4) 2-Dehydro-3-deoxy-D-gluconate <=> 2-Dehydro-3-deoxy-6-phospho-D-gluconate. Reaction R01541 (QRD42_05745, QRD42_05920), as in step 4 of module M00061.
5) 2-Dehydro-3-deoxy-6-phospho-D-gluconate <=> Pyruvate + D-Glyceraldehyde 3-phosphate. Reaction R05605 (kdgA), as in step 5 of module M00061.

## Further reactions
* UDP-glucose <=> UDP-glucuronate. UDP-glucose + H2O + 2 NAD+ <=> UDP-glucuronate + 2 NADH + 2 H+ (R00286, EC 1.1.1.22). Catalysed by UDPglucose 6-dehydrogenase: ugd (QRD42_17340).
* D-Xylulose <=> D-Xylulose 5-phosphate. ATP + D-Xylulose <=> ADP + D-Xylulose 5-phosphate (R01639, EC 2.7.1.17). Catalysed by xylulokinase: xylB (QRD42_05685).
* Pectin => Pectate. Pectin + n H2O <=> n Methanol + Pectate (R02362, EC 3.1.1.11). Catalysed by pectinesterase: QRD42_11440, QRD42_14835.
* D-Glucose 1-phosphate => UDP-glucose. UTP + D-Glucose 1-phosphate <=> Diphosphate + UDP-glucose (R00289, EC 2.7.7.9). Catalysed by UTP--glucose-1-phosphate uridylyltransferase: galU (QRD42_15565), galF (QRD42_17415).
* L-Gulonate <=> D-Fructuronate. L-Gulonate + NAD+ <=> D-Fructuronate + NADH + H+ (R10848, EC 1.1.1.380). Catalysed by L-gulonate 5-dehydrogenase: QRD42_14170.
* 3-Dehydro-L-gulonate 6-phosphate => L-Xylulose 5-phosphate. 3-Dehydro-L-gulonate 6-phosphate + H+ <=> L-Xylulose 5-phosphate + CO2 (R07125, EC 4.1.1.85). Catalysed by 3-dehydro-L-gulonate-6-phosphate decarboxylase: QRD42_07070.
* L-Xylulose <=> L-Xylulose 1-phosphate. ATP + L-Xylulose <=> ADP + L-Xylulose 1-phosphate (R01902, EC 2.7.1.5). Catalysed by rhamnulokinase: rhaB (QRD42_05300).
* L-Xylulose 1-phosphate <=> Glycerone phosphate + Glycolaldehyde (R01785, EC 4.1.2.19). Catalysed by rhamnulose-1-phosphate aldolase: rhaD (QRD42_05290).
* D-Xylose => D-Xylonolactone. D-Xylose + NAD+ <=> D-Xylonolactone + NADH + H+ (R01429, EC 1.1.1.175). Catalysed by D-xylose 1-dehydrogenase: QRD42_05100.
* 2-Dehydro-3-deoxy-D-xylonate <=> Pyruvate. 2-Dehydro-3-deoxy-D-xylonate <=> Pyruvate + Glycolaldehyde (R01782, EC 4.1.2.28). Catalysed by 2-dehydro-3-deoxy-D-pentonate aldolase: QRD42_05320.
* D-Xylose <=> D-Xylulose (R01432, EC 5.3.1.5). Catalysed by xylose isomerase: xylA (QRD42_05680).
* Pectate => 4-(4-Deoxy-alpha-D-gluc-4-enuronosyl)-D-galacturonate. Pectate <=> 4-(4-Deoxy-alpha-D-gluc-4-enuronosyl)-D-galacturonate + Pectate (R02361, EC 4.2.2.2). Catalysed by pectate lyase: QRD42_07555.
* 4-(4-Deoxy-alpha-D-gluc-4-enuronosyl)-D-galacturonate => 5-Dehydro-4-deoxy-D-glucuronate. 4-(4-Deoxy-alpha-D-gluc-4-enuronosyl)-D-galacturonate <=> 2 5-Dehydro-4-deoxy-D-glucuronate (R04382, EC 4.2.2.6). Catalysed by oligogalacturonide lyase: QRD42_01045, QRD42_02185.
* 5-Dehydro-4-deoxy-D-glucuronate <=> (4S)-4,6-Dihydroxy-2,5-dioxohexanoate (R04383, EC 5.3.1.17). Catalysed by 4-deoxy-L-threo-5-hexosulose-uronate ketol-isomerase: kduI (QRD42_01040).
* Digalacturonate => 4-Deoxy-L-threo-hex-4-enopyranuronate. Digalacturonate <=> 4-Deoxy-L-threo-hex-4-enopyranuronate + D-Galacturonate (R13198, EC 4.2.2.6). Catalysed by oligogalacturonide lyase: QRD42_01045, QRD42_02185.
* 4-Deoxy-L-threo-hex-4-enopyranuronate <=> 5-Dehydro-4-deoxy-D-glucuronate (R13196, EC 4.2.99.25). Catalysed by unsaturated pyranuronate lyase: QRD42_00940.
* 2-Dehydro-3-deoxy-D-gluconate <=> (4S)-4,6-Dihydroxy-2,5-dioxohexanoate. 2-Dehydro-3-deoxy-D-gluconate + NAD+ <=> (4S)-4,6-Dihydroxy-2,5-dioxohexanoate + NADH + H+ (R01542, EC 1.1.1.127). Catalysed by 2-dehydro-3-deoxy-D-gluconate 5-dehydrogenase: kduD (QRD42_01035), kduD (QRD42_13470).
* D-Ribulose 5-phosphate <=> D-Xylulose 5-phosphate (R01529, EC 5.1.3.1). Catalysed by ribulose-phosphate 3-epimerase: rpe (QRD42_03430).
* D-Arabinose <=> D-Ribulose (R01577, EC 5.3.1.3). Catalysed by L-fucose/D-arabinose isomerase: QRD42_09570.
* D-Ribulose <=> D-Ribulose 5-phosphate. ATP + D-Ribulose <=> ADP + D-Ribulose 5-phosphate (R01526, EC 2.7.1.16, 2.7.1.47). Catalysed by L-ribulokinase: araB (QRD42_01475); D-ribulokinase: QRD42_09565, QRD42_19180.
* L-Arabinose <=> L-Ribulose (R01761, EC 5.3.1.4). Catalysed by L-arabinose isomerase: araA (QRD42_01480).
* L-Ribulose <=> L-Ribulose 5-phosphate. ATP + L-Ribulose <=> ADP + L-Ribulose 5-phosphate (R02439, EC 2.7.1.16). Catalysed by L-ribulokinase: araB.
* L-Ribulose 5-phosphate <=> L-Xylulose 5-phosphate (R03244, EC 5.1.3.22). Catalysed by L-ribulose-5-phosphate 3-epimerase: QRD42_07075.
* L-Ribulose 5-phosphate <=> D-Xylulose 5-phosphate (R05850, EC 5.1.3.4). Catalysed by L-ribulose-5-phosphate 4-epimerase: QRD42_07080.

## Modules complete in this genome
* Glucuronate degradation, glucuronate => pyruvate + glyceraldehyde-3P (M00061)
* Galacturonate degradation, bacteria, galacturonate => pyruvate + glyceraldehyde-3P (M00631)
